Pathway: Degradation of aromatic compounds - Tetrahymena thermophila
KEGG pathway tet01220
Organism: Tetrahymena thermophila (Eukaryotes > Protists > Alveolates > Ciliates)
Projected from a reference pathway through KEGG orthologs, so not all of it need apply to this organism.
Class: Pathway map

Microorganisms are known to be capable of degrading diverse chemical substances including man-made chemicals in the environment that are mostly aromatic compounds. This diagram illustrates combination patterns of reaction modules for biodegradation of aromatic compounds, consisting of three main types of ring dihydroxylation modules, followed by meta- or ortho-cleavage modules, together with an optional preprocessing module for converting methyl group to carboxyl group on the aromatic ring.

## Reactions
6-Hydroxyhexanoic acid => Adipate semialdehyde. 6-Hydroxyhexanoic acid + NADP+ <=> Adipate semialdehyde + NADPH + H+ (R05231, EC 1.1.1.2). Catalysed by alcohol dehydrogenase (NADP+): TTHERM_00476470.
